Glycine, serine, alanine, and threonine metabolism in Prevotella enoeca JCM 12259
Subsystem of AGORA 1.03 Prevotella enoeca JCM 12259, a genome-scale metabolic model of Prevotella enoeca JCM 12259. It holds 15 reactions and 22 genes.

reaction | equation | compartment | EC | gene rule | PMID
aspartate kinase, irreversible | L-aspartate(1-) + ATP → 4-Phospho-L-aspartate + ADP | cytosol | - | g.242258.CDS.2703 or g.242258.CDS.1916 or g.242258.CDS.2210 | -
aspartate-semialdehyde dehydrogenase | L-Aspartate 4-semialdehyde + NADP+ + phosphate ⇌ 4-Phospho-L-aspartate + H+ + NADPH | cytosol | 1.2.1.11 | g.242258.CDS.2664 or g.242258.CDS.2664 | -
Choline sulfate sulfohydrolase | Choline sulfate + H2O → Choline + H+ + sulfate | cytosol | 3.1.6.6 | g.242258.CDS.684 | -
homoserine dehydrogenase (NADH) | L-homoserine + NAD+ ⇌ L-Aspartate 4-semialdehyde + H+ + NADH | cytosol | - | (g.242258.CDS.2210 or g.242258.CDS.2703) or (g.242258.CDS.2210 or g.242258.CDS.2703) | -
homoserine dehydrogenase (NADPH) | L-homoserine + NADP+ ⇌ L-Aspartate 4-semialdehyde + H+ + NADPH | cytosol | 1.1.1.3 | (g.242258.CDS.2210 or g.242258.CDS.2703) or (g.242258.CDS.2703 or g.242258.CDS.2210) | -
3-Phospho-D-glycerateNAD+ 2-oxidoreductase | 3-Phospho-D-glycerate + NAD+ ⇌ 3-phosphonatooxypyruvate(3-) + H+ + NADH | cytosol | - | g.242258.CDS.1891 or g.242258.CDS.880 | -
Phosphoserine Transaminase | 3-phosphonatooxypyruvate(3-) + L-glutamate(1-) → 2-Oxoglutarate + O-Phospho-L-serine | cytosol | 2.6.1.52 | g.242258.CDS.1481 | -
Phosphoserine Phosphatase (L-Serine) | H2O + O-Phospho-L-serine → phosphate + L-serine | cytosol | 3.1.3.3 | g.242258.CDS.25 or g.242258.CDS.383 | -
Glycine Hydroxymethyltransferase, Reversible | L-serine + 5,6,7,8-Tetrahydrofolate ⇌ Glycine + H2O + 5,10-Methylenetetrahydrofolate | cytosol | 2.1.2.1 | g.242258.CDS.2180 | -
glycine-cleavage complex | Glycine + H+ + Lipoylprotein → S-Aminomethyldihydrolipoylprotein + CO2 | cytosol | 1.4.4.2 | g.242258.CDS.2108 or g.242258.CDS.2006 | -
glycine cleavage complex | S-Aminomethyldihydrolipoylprotein + 5,6,7,8-Tetrahydrofolate → Dihydrolipolprotein + 5,10-Methylenetetrahydrofolate + Ammonium | cytosol | 2.1.2.10 | (g.242258.CDS.1151 and g.242258.CDS.2364) or (g.242258.CDS.1983 or g.242258.CDS.2075) | -
glycine-cleavage complex | Dihydrolipolprotein + NAD+ → H+ + Lipoylprotein + NADH | cytosol | 1.8.1.4 | g.242258.CDS.2107 or (g.242258.CDS.2364 and unknown gene) or (g.242258.CDS.2108 and g.242258.CDS.2364 and g.242258.CDS.2006) | -
glycine C-acetyltransferase | Acetyl-CoA + Glycine ⇌ L-2-amino-3-oxobutanoic acid + CoA | cytosol | 2.3.1.29, 2.3.1.37 | g.242258.CDS.2323 or g.242258.CDS.2070 or g.242258.CDS.816 | -
L-threonine dehydrogenase | NAD+ + L-threonine → L-2-amino-3-oxobutanoic acid + H+ + NADH | cytosol | 1.1.1.103 | g.242258.CDS.825 or g.242258.CDS.825 | -
L-Threonine Deaminase | L-threonine → 2-Oxobutanoate + Ammonium | cytosol | 4.3.1.19 | - | -